Lactobacillus plantarum strain Nizo1837 (Tjmoutinho/Lactobacillus): Pantothenate and CoA biosynthesis
Organism: Lactiplantibacillus plantarum
11 reactions and 8 genes.
The model file names no subsystems; reactions are grouped by the subsystem or pathway that their identifiers have in BiGG, VMH, KEGG or MetaCyc, so a group may be only a fragment of its pathway.

reaction | equation | compartment | EC | gene rule | PMID
ATP:pantothenate 4'-phosphotransferase | ATP + PAN <=> ADP + H+ + 4-phosphopantothenate | cytosol | 2.7.1.33 | 1590_._264_._peg_._14 or 1590_._264_._peg_._14 | -
(R)-4'-Phosphopantothenate:L-cysteine ligase | CTP + L-Cysteine + 4-phosphopantothenate => PPi + CMP + 2 H+ + (R)-4'-Phosphopantothenoyl-L-cysteine | cytosol | 6.3.2.5 | 1590_._264_._peg_._1640 | -
ATP:pantothenate 4'-phosphotransferase | ATP + N-Pantothenoylcysteine <=> ADP + H+ + (R)-4'-Phosphopantothenoyl-L-cysteine | cytosol | 2.7.1.33 | 1590_._264_._peg_._14 | -
N-[(R)-4'-Phosphopantothenoyl]-L-cysteine carboxy-lyase | H+ + (R)-4'-Phosphopantothenoyl-L-cysteine => CO2 + Phosphopantetheine | cytosol | 4.1.1.36 | 1590_._264_._peg_._1640 and 1590_._264_._peg_._1640 | -
ATP:pantetheine-4'-phosphate adenylyltransferase | ATP + Phosphopantetheine <=> PPi + Dephospho-CoA | cytosol | 2.7.7.3 | 1590_._264_._peg_._2784 | -
ATP:dephospho-CoA 3'-phosphotransferase | ATP + Dephospho-CoA => ADP + CoA + H+ | cytosol | 2.7.1.24 | 1590_._264_._peg_._1733 | -
ATP:pantothenate 4'-phosphotransferase | ATP + Pantetheine <=> ADP + H+ + Phosphopantetheine | cytosol | 2.7.1.33, 2.7.1.34 | 1590_._264_._peg_._14 | -
(R)-4'-Phosphopantothenate:L-cysteine ligase | ATP + L-Cysteine + 4-phosphopantothenate => PPi + AMP + 2 H+ + (R)-4'-Phosphopantothenoyl-L-cysteine | cytosol | 6.3.2.5, 6.3.2.51 | 1590_._264_._peg_._1640 | -
(R)-Pantoate:NADP+ 2-oxidoreductase | NADP + Pantoate <=> NADPH + H+ + 2-Dehydropantoate | cytosol | 1.1.1.169 | (1590_._264_._peg_._1196 or 1590_._264_._peg_._1406 or 1590_._264_._peg_._404) or (1590_._264_._peg_._1196 or 1590_._264_._peg_._1406 or 1590_._264_._peg_._404) | -
5,10-Methylenetetrahydrofolate:3-methyl-2-oxobutanoate hydroxymethyltransferase | H2O + 3-Methyl-2-oxobutanoate + 5-10-Methylenetetrahydrofolate <=> Tetrahydrofolate + 2-Dehydropantoate | cytosol | 2.1.2.11 | 1590_._264_._peg_._1345 | -
CoA:apo-[acyl-carrier-protein] pantetheinephosphotransferase | CoA + apo-ACP => Adenosine 3-5-bisphosphate + ACP | cytosol | 2.7.8.-, 2.7.8.7 | - | -

Genes: 1590_._264_._peg_._1640, 1590_._264_._peg_._1733, 1590_._264_._peg_._2784, 1590_._264_._peg_._14, 1590_._264_._peg_._1196, 1590_._264_._peg_._1406, 1590_._264_._peg_._404, 1590_._264_._peg_._1345